A KEGG organism pathway
Organism: Neisseria chenwenguii (Prokaryotes > Bacteria > Betaproteobacteria > Neisseria)
The steps and any description are KEGG's general ones. This genome's genes are matched to them by orthology.

Reaction sequence 1:
(1) beta-D-Glucose 6-phosphate <=> D-Glucono-1,5-lactone 6-phosphate. beta-D-Glucose 6-phosphate + NADP+ <=> D-Glucono-1,5-lactone 6-phosphate + NADPH + H+ (R02736, EC 1.1.1.363, 1.1.1.49). Catalysed by glucose-6-phosphate 1-dehydrogenase: zwf (BG910_00965). Alternatively: beta-D-Glucose 6-phosphate + NAD+ <=> D-Glucono-1,5-lactone 6-phosphate + NADH + H+ (R10907, EC 1.1.1.363). Catalysed by glucose-6-phosphate 1-dehydrogenase: zwf.
(2) D-Glucono-1,5-lactone 6-phosphate <=> 6-Phospho-D-gluconate. D-Glucono-1,5-lactone 6-phosphate + H2O <=> 6-Phospho-D-gluconate (R02035, EC 3.1.1.31). Catalysed by 6-phosphogluconolactonase: pgl (BG910_00960).
(3) 6-Phospho-D-gluconate <=> D-Ribulose 5-phosphate. 6-Phospho-D-gluconate + NADP+ <=> D-Ribulose 5-phosphate + CO2 + NADPH + H+ (R01528, EC 1.1.1.44). Catalysed by 6-phosphogluconate dehydrogenase: BG910_05845. Alternatively: 6-Phospho-D-gluconate + NAD+ <=> D-Ribulose 5-phosphate + CO2 + NADH + H+ (R10221, EC 1.1.1.343). Catalysed by 6-phosphogluconate dehydrogenase: BG910_05845.
(4) D-Ribulose 5-phosphate <=> D-Xylulose 5-phosphate (R01529, EC 5.1.3.1). Catalysed by ribulose-phosphate 3-epimerase: BG910_00875.
(5) From the product of step 3: D-Ribulose 5-phosphate <=> D-Ribose 5-phosphate. D-Ribose 5-phosphate <=> D-Ribulose 5-phosphate (R01056, EC 5.3.1.6). Catalysed by ribose 5-phosphate isomerase A: BG910_00890.
(6) D-Ribose 5-phosphate + D-Xylulose 5-phosphate <=> Sedoheptulose 7-phosphate + D-Glyceraldehyde 3-phosphate. Sedoheptulose 7-phosphate + D-Glyceraldehyde 3-phosphate <=> D-Ribose 5-phosphate + D-Xylulose 5-phosphate (R01641, EC 2.2.1.1). Catalysed by transketolase: tkt (BG910_08945).
(7) Sedoheptulose 7-phosphate + D-Glyceraldehyde 3-phosphate <=> D-Erythrose 4-phosphate + D-Fructose 6-phosphate (R08575, EC 2.2.1.2). Catalysed by transaldolase: tal (BG910_06680).
(8) D-Erythrose 4-phosphate + D-Xylulose 5-phosphate <=> D-Fructose 6-phosphate + D-Glyceraldehyde 3-phosphate. D-Fructose 6-phosphate + D-Glyceraldehyde 3-phosphate <=> D-Erythrose 4-phosphate + D-Xylulose 5-phosphate (R01067, EC 2.2.1.1). Catalysed by transketolase: tkt.
(9) D-Fructose 6-phosphate <=> alpha-D-Glucose 6-phosphate. alpha-D-Glucose 6-phosphate <=> D-Fructose 6-phosphate (R13199, EC 5.3.1.9). Catalysed by glucose-6-phosphate isomerase: BG910_00945, BG910_07015.
(10) alpha-D-Glucose 6-phosphate <=> beta-D-Glucose 6-phosphate (R02739, EC 5.3.1.9). Catalysed by glucose-6-phosphate isomerase: BG910_00945, BG910_07015.

Reaction sequence 2:
(1) beta-D-Glucose 6-phosphate <=> D-Glucono-1,5-lactone 6-phosphate. Reaction R02736 (zwf), as in step 1 of reaction sequence 1.
(2) D-Glucono-1,5-lactone 6-phosphate <=> 6-Phospho-D-gluconate. Reaction R02035 (pgl), as in step 2 of reaction sequence 1.
(3) 6-Phospho-D-gluconate <=> 2-Dehydro-3-deoxy-6-phospho-D-gluconate. 6-Phospho-D-gluconate <=> 2-Dehydro-3-deoxy-6-phospho-D-gluconate + H2O (R02036, EC 4.2.1.12). Catalysed by phosphogluconate dehydratase: edd (BG910_00970).
(4) 2-Dehydro-3-deoxy-6-phospho-D-gluconate <=> D-Glyceraldehyde 3-phosphate + Pyruvate (R05605, EC 4.1.2.14). Catalysed by 2-dehydro-3-deoxyphosphogluconate aldolase / (4S)-4-hydroxy-2-oxoglutarate aldolase: BG910_00975.

Reaction sequence 3:
(1) Acetyl-CoA <=> Acetyl phosphate. Acetyl-CoA + Orthophosphate <=> CoA + Acetyl phosphate (R00230, EC 2.3.1.8). Catalysed by phosphate acetyltransferase: BG910_09035.
(2) Acetyl phosphate <=> Acetate. ATP + Acetate <=> ADP + Acetyl phosphate (R00315, EC 2.7.2.1). Catalysed by acetate kinase: BG910_08930.

Reaction sequence 4 (genes listed for only part of it):
(1) CO2 + D-Ribulose 1,5-bisphosphate <=> 3-Phospho-D-glycerate. Reaction R00024. No gene is listed for this step.
(2) 3-Phospho-D-glycerate <=> 3-Phospho-D-glyceroyl phosphate. ATP + 3-Phospho-D-glycerate <=> ADP + 3-Phospho-D-glyceroyl phosphate (R01512, EC 2.7.2.3). Catalysed by phosphoglycerate kinase: pgk (BG910_05610).
(3) 3-Phospho-D-glyceroyl phosphate <=> D-Glyceraldehyde 3-phosphate. D-Glyceraldehyde 3-phosphate + Orthophosphate + NAD+ <=> 3-Phospho-D-glyceroyl phosphate + NADH + H+ (R01061, EC 1.2.1.12). Catalysed by glyceraldehyde 3-phosphate dehydrogenase (phosphorylating): gap (BG910_05860), gap (BG910_07625).
(4) D-Glyceraldehyde 3-phosphate <=> Glycerone phosphate (R01015, EC 5.3.1.1). Catalysed by triosephosphate isomerase (TIM): BG910_03355.
(5) D-Glyceraldehyde 3-phosphate + Glycerone phosphate <=> D-Fructose 1,6-bisphosphate. D-Fructose 1,6-bisphosphate <=> Glycerone phosphate + D-Glyceraldehyde 3-phosphate (R01068, EC 4.1.2.13). Catalysed by fructose-bisphosphate aldolase, class II: BG910_04060.
(6) D-Fructose 1,6-bisphosphate <=> D-Fructose 6-phosphate. D-Fructose 1,6-bisphosphate + H2O <=> D-Fructose 6-phosphate + Orthophosphate (R00762, EC 3.1.3.11). Catalysed by fructose-1,6-bisphosphatase I: BG910_02275.
(7) D-Fructose 6-phosphate + D-Glyceraldehyde 3-phosphate <=> D-Erythrose 4-phosphate + D-Xylulose 5-phosphate. Reaction R01067 (tkt), as in step 8 of reaction sequence 1.
(8) D-Erythrose 4-phosphate + Glycerone phosphate <=> Sedoheptulose 1,7-bisphosphate. Sedoheptulose 1,7-bisphosphate <=> Glycerone phosphate + D-Erythrose 4-phosphate (R01829, EC 4.1.2.13). Catalysed by fructose-bisphosphate aldolase, class II: BG910_04060.
(9) From the product of step 7: D-Erythrose 4-phosphate + D-Fructose 6-phosphate <=> Sedoheptulose 7-phosphate + D-Glyceraldehyde 3-phosphate. Reaction R08575 (tal), as in step 7 of reaction sequence 1.
(10) From the product of step 8: Sedoheptulose 1,7-bisphosphate <=> Sedoheptulose 7-phosphate. Reaction R01845. No gene is listed for this step.
(11) Sedoheptulose 7-phosphate + D-Glyceraldehyde 3-phosphate <=> D-Ribose 5-phosphate + D-Xylulose 5-phosphate. Reaction R01641 (tkt), as in step 6 of reaction sequence 1.
(12) D-Ribose 5-phosphate <=> D-Ribulose 5-phosphate. Reaction R01056 (BG910_00890), as in step 5 of reaction sequence 1.
(13) From the product of step 11: D-Xylulose 5-phosphate <=> D-Ribulose 5-phosphate. Reaction R01529 (BG910_00875), as in step 4 of reaction sequence 1.
(14) D-Ribulose 5-phosphate <=> D-Ribulose 1,5-bisphosphate. Reaction R01523. No gene is listed for this step.

Reaction sequence 5 (genes listed for only part of it):
(1) Acetyl-CoA <=> Pyruvate. Reaction R01196 or R10866. No gene is listed for this step.
(2) Pyruvate <=> Phosphoenolpyruvate. ATP + Pyruvate + H2O <=> AMP + Phosphoenolpyruvate + Orthophosphate (R00199, EC 2.7.9.2). Catalysed by pyruvate, water dikinase: BG910_09260.
(3) Phosphoenolpyruvate <=> Oxaloacetate. Orthophosphate + Oxaloacetate <=> H2O + Phosphoenolpyruvate + CO2 (R00345, EC 4.1.1.31). Catalysed by phosphoenolpyruvate carboxylase: BG910_04590.
(4) Oxaloacetate <=> (S)-Malate. Reaction R00342. No gene is listed for this step.
(5) (S)-Malate <=> Fumarate. (S)-Malate <=> Fumarate + H2O (R01082, EC 4.2.1.2). Catalysed by fumarate hydratase, class I: BG910_11300.
(6) Fumarate <=> Succinate. Quinone + Succinate <=> Hydroquinone + Fumarate (R02164, EC 1.3.5.1). Catalysed by succinate dehydrogenase flavoprotein subunit: sdhA (BG910_01955); succinate dehydrogenase iron-sulfur subunit: sdhB (BG910_01950); succinate dehydrogenase cytochrome b subunit: sdhC (BG910_01965); succinate dehydrogenase membrane anchor subunit: sdhD (BG910_01960).
(7) Succinate <=> Succinyl-CoA. ATP + Succinate + CoA <=> ADP + Orthophosphate + Succinyl-CoA (R00405, EC 6.2.1.5). Catalysed by succinyl-CoA synthetase alpha subunit: BG910_01905; succinyl-CoA synthetase beta subunit: BG910_01910.
(8) Succinyl-CoA <=> 2-Oxoglutarate. Reaction R01197. No gene is listed for this step.
(9) 2-Oxoglutarate <=> Isocitrate. Isocitrate + NADP+ <=> 2-Oxoglutarate + CO2 + NADPH + H+ (R00267, EC 1.1.1.42). Catalysed by isocitrate dehydrogenase: BG910_02305.
(10) Isocitrate <=> cis-Aconitate. Isocitrate <=> cis-Aconitate + H2O (R01900, EC 4.2.1.3). Catalysed by aconitate hydratase 2 / 2-methylisocitrate dehydratase: acnB (BG910_09890).
(11) cis-Aconitate <=> Citrate. Citrate <=> cis-Aconitate + H2O (R01325, EC 4.2.1.3). Catalysed by aconitate hydratase 2 / 2-methylisocitrate dehydratase: acnB.
(12) Citrate <=> (3S)-Citryl-CoA. Reaction R01322. No gene is listed for this step.
(13) (3S)-Citryl-CoA <=> Oxaloacetate + Acetyl-CoA. Reaction R00354. No gene is listed for this step.

Reaction sequence 6:
(1) Nitrate <=> Nitrite. Nitrite + Acceptor + H2O <=> Nitrate + Reduced acceptor (R00798, EC 1.7.99.-). Catalysed by nitrate reductase / nitrite oxidoreductase, alpha subunit: BG910_08580; nitrate reductase / nitrite oxidoreductase, beta subunit: narH (BG910_08575); nitrate reductase gamma subunit: narI (BG910_08565).
(2) Nitrite <=> Nitric oxide. Nitric oxide + H2O + Ferricytochrome c <=> Nitrite + Ferrocytochrome c + H+ (R00783, EC 1.7.2.1). Catalysed by nitrite reductase (NO-forming): nirK (BG910_09360). Alternatively: Nitric oxide + H2O + Oxidized azurin <=> Nitrite + Reduced azurin + H+ (R00785, EC 1.7.2.1). Catalysed by nitrite reductase (NO-forming): nirK.
(3) Nitric oxide <=> Nitrous oxide. 2 Nitric oxide + 2 Ferrocytochrome c + 2 H+ <=> Nitrous oxide + 2 Ferricytochrome c + H2O (R00294, EC 1.7.2.5). Catalysed by nitric oxide reductase subunit B: BG910_09365.
(4) Nitrous oxide <=> Nitrogen. Nitrogen + 2 Ferricytochrome c + H2O <=> Nitrous oxide + 2 Ferrocytochrome c + 2 H+ (R02804, EC 1.7.2.4). Catalysed by nitrous-oxide reductase: nosZ (BG910_09190).

Reaction sequence 7 (genes listed for only part of it):
(1) L-Aspartate <=> 4-Phospho-L-aspartate. ATP + L-Aspartate <=> ADP + 4-Phospho-L-aspartate (R00480, EC 2.7.2.4). Catalysed by aspartate kinase: BG910_11400.
(2) 4-Phospho-L-aspartate <=> L-Aspartate 4-semialdehyde. L-Aspartate 4-semialdehyde + Orthophosphate + NADP+ <=> 4-Phospho-L-aspartate + NADPH + H+ (R02291, EC 1.2.1.11). Catalysed by aspartate-semialdehyde dehydrogenase: asd (BG910_05075).
(3) L-Aspartate 4-semialdehyde <=> L-2,4-Diaminobutanoate. L-Glutamate + L-Aspartate 4-semialdehyde <=> 2-Oxoglutarate + L-2,4-Diaminobutanoate (R06977, EC 2.6.1.76). Catalysed by diaminobutyrate-2-oxoglutarate transaminase: BG910_10235.
(4) L-2,4-Diaminobutanoate <=> N(gamma)-Acetyldiaminobutyrate. Reaction R06978. No gene is listed for this step.
(5) N(gamma)-Acetyldiaminobutyrate <=> Ectoine. Reaction R06979. No gene is listed for this step.

Reaction sequence 8 (genes listed for only part of it):
(1) Sulfate <=> Adenylyl sulfate. ATP + Sulfate <=> Diphosphate + Adenylyl sulfate (R00529, EC 2.7.7.4). Catalysed by sulfate adenylyltransferase subunit 1: BG910_01210; sulfate adenylyltransferase subunit 2: BG910_00845.
(2) Adenylyl sulfate <=> 3'-Phosphoadenylyl sulfate. Reaction R00509. No gene is listed for this step.
(3) 3'-Phosphoadenylyl sulfate <=> Sulfite. Thioredoxin + 3'-Phosphoadenylyl sulfate <=> Thioredoxin disulfide + Sulfite + Adenosine 3',5'-bisphosphate (R02021, EC 1.8.4.8). Catalysed by phosphoadenosine phosphosulfate reductase: BG910_11735.
(4) Sulfite <=> Hydrogen sulfide. Hydrogen sulfide + 3 NADP+ + 3 H2O <=> Sulfite + 3 NADPH + 3 H+ (R00858, EC 1.8.1.2). Catalysed by sulfite reductase (NADPH) flavoprotein alpha-component: BG910_11770; sulfite reductase (NADPH) hemoprotein beta-component: cysI (BG910_11310).

Further reactions:
* Acetyl-CoA <=> Malonyl-CoA. ATP + Acetyl-CoA + HCO3- <=> ADP + Orthophosphate + Malonyl-CoA (R00742, EC 6.4.1.2). Catalysed by acetyl-CoA carboxylase, biotin carboxylase subunit: accC (BG910_03260); acetyl-CoA carboxylase carboxyl transferase subunit alpha: BG910_11655; acetyl-CoA carboxylase carboxyl transferase subunit beta: BG910_02260; acetyl-CoA carboxylase biotin carboxyl carrier protein: accB (BG910_03255).
* Acetaldehyde <=> Acetyl-CoA. Acetaldehyde + CoA + NAD+ <=> Acetyl-CoA + NADH + H+ (R00228, EC 1.2.1.10). Catalysed by acetaldehyde dehydrogenase / alcohol dehydrogenase: BG910_08825.
* Oxaloacetate + Acetyl-CoA <=> Citrate. Citrate + CoA <=> Acetyl-CoA + H2O + Oxaloacetate (R00351, EC 2.3.3.1). Catalysed by citrate synthase: gltA (BG910_01940).
* Isocitrate <=> Oxalosuccinate. Isocitrate + NADP+ <=> Oxalosuccinate + NADPH + H+ (R01899, EC 1.1.1.42). Catalysed by isocitrate dehydrogenase: BG910_02305.
* Oxalosuccinate <=> 2-Oxoglutarate. Oxalosuccinate <=> 2-Oxoglutarate + CO2 (R00268, EC 1.1.1.42). Catalysed by isocitrate dehydrogenase: BG910_02305.
* 2-Oxoglutarate <=> L-Glutamate. L-Glutamate + NADP+ + H2O <=> 2-Oxoglutarate + Ammonia + NADPH + H+ (R00248, EC 1.4.1.4). Catalysed by glutamate dehydrogenase (NADP+): BG910_03095.
* L-Lysine <=> D-Lysine (R00460, EC 5.1.1.10). Catalysed by amino-acid racemase: BG910_09115.
* Glycine <=> L-Serine. 5,10-Methylenetetrahydrofolate + Glycine + H2O <=> Tetrahydrofolate + L-Serine (R00945, EC 2.1.2.1). Catalysed by glycine hydroxymethyltransferase: glyA (BG910_11500).
* Hydroxypyruvate <=> D-Glycerate. D-Glycerate + NAD+ <=> Hydroxypyruvate + NADH + H+ (R01388, EC 1.1.1.29). Catalysed by glycerate dehydrogenase: BG910_05800.
* D-Glycerate <=> 2-Phospho-D-glycerate. D-Glycerate + ATP <=> 2-Phospho-D-glycerate + ADP (R08572, EC 2.7.1.165). Catalysed by glycerate 2-kinase: BG910_01770.
* 2-Phospho-D-glycerate <=> Phosphoenolpyruvate. 2-Phospho-D-glycerate <=> Phosphoenolpyruvate + H2O (R00658, EC 4.2.1.11). Catalysed by enolase 1/2/3: BG910_02230.
* Formate + Tetrahydrofolate <=> 10-Formyltetrahydrofolate. Tetrahydrofolate + Formate + ATP <=> ADP + Orthophosphate + 10-Formyltetrahydrofolate (R00943, EC 6.3.4.3). Catalysed by formate--tetrahydrofolate ligase: BG910_07745.
* 10-Formyltetrahydrofolate <=> 5,10-Methenyltetrahydrofolate. 5,10-Methenyltetrahydrofolate + H2O <=> 10-Formyltetrahydrofolate + H+ (R01655, EC 3.5.4.9). Catalysed by methylenetetrahydrofolate dehydrogenase (NADP+) / methenyltetrahydrofolate cyclohydrolase: BG910_03600.
* 5,10-Methenyltetrahydrofolate <=> 5,10-Methylenetetrahydrofolate. 5,10-Methylenetetrahydrofolate + NADP+ <=> 5,10-Methenyltetrahydrofolate + NADPH (R01220, EC 1.5.1.5). Catalysed by methylenetetrahydrofolate dehydrogenase (NADP+) / methenyltetrahydrofolate cyclohydrolase: BG910_03600.
* 5,10-Methylenetetrahydrofolate <=> 5-Methyltetrahydrofolate. 5-Methyltetrahydrofolate + NAD+ <=> 5,10-Methylenetetrahydrofolate + NADH + H+ (R07168, EC 1.5.1.54). Catalysed by methylenetetrahydrofolate reductase (NADH): metF (BG910_02435).
* (S)-Malate <=> Pyruvate + CO2. (S)-Malate + NADP+ <=> Pyruvate + CO2 + NADPH + H+ (R00216, EC 1.1.1.40). Catalysed by malate dehydrogenase (oxaloacetate-decarboxylating)(NADP+): BG910_08835.
* 3-(Methylthio)propanoyl-CoA <=> 3-(Methylthio)acryloyl-CoA. 3-(Methylthio)propanoyl-CoA + Acceptor <=> 3-(Methylthio)acryloyl-CoA + Reduced acceptor (R11130, EC 1.3.99.41). Catalysed by 3-(methylsulfanyl)propanoyl-CoA dehydrogenase: BG910_07125.
* Nitrate <=> Nitrite. Nitrate + Hydroquinone <=> Nitrite + Quinone + H2O (R09497, EC 1.7.5.1). Catalysed by nitrate reductase / nitrite oxidoreductase, alpha subunit: BG910_08580; nitrate reductase / nitrite oxidoreductase, beta subunit: narH; nitrate reductase gamma subunit: narI.
* (Z)-But-2-ene-1,2,3-tricarboxylate <=> (2S,3R)-3-Hydroxybutane-1,2,3-tricarboxylate. (2S,3R)-3-Hydroxybutane-1,2,3-tricarboxylate <=> (Z)-But-2-ene-1,2,3-tricarboxylate + H2O (R04425, EC 4.2.1.99). Catalysed by aconitate hydratase 2 / 2-methylisocitrate dehydratase: acnB.
* (S)-Malate <=> Oxaloacetate. (S)-Malate + Quinone <=> Oxaloacetate + Hydroquinone (R00361, EC 1.1.5.4). Catalysed by malate dehydrogenase (quinone): BG910_06820.
* Acetaldehyde <=> Acetate. Acetaldehyde + NAD+ + H2O <=> Acetate + NADH + H+ (R00710, EC 1.2.1.3). Catalysed by aldehyde dehydrogenase (NAD+): BG910_11380.
* Glycolate <=> Glyoxylate. Glycolate + NAD+ <=> Glyoxylate + NADH + H+ (R00717, EC 1.1.1.29). Catalysed by glycerate dehydrogenase: BG910_05800.
* Pyruvate <=> Phosphoenolpyruvate. ATP + Pyruvate <=> ADP + Phosphoenolpyruvate (R00200, EC 2.7.1.40). Catalysed by pyruvate kinase: pyk (BG910_06110).
* Pyruvate <=> Acetyl-CoA. Pyruvate + CoA + NAD+ <=> Acetyl-CoA + CO2 + NADH + H+ (R00209, EC 1.2.1.104). Catalysed by pyruvate dehydrogenase E1 component: aceE (BG910_00810); dihydrolipoyl dehydrogenase: lpdA (BG910_00800), lpdA (BG910_01920), BG910_02190; pyruvate dehydrogenase E2 component (dihydrolipoyllysine-residue acetyltransferase): aceF (BG910_00805).
* Pyruvate <=> Acetyl-CoA. Acetyl-CoA + Formate <=> CoA + Pyruvate (R00212, EC 2.3.1.54). Catalysed by formate C-acetyltransferase: pflB (BG910_02055).
* Succinate semialdehyde <=> Succinate. Succinate semialdehyde + NAD+ + H2O <=> Succinate + NADH + H+ (R00713, EC 1.2.1.16, 1.2.1.24). Catalysed by succinate-semialdehyde dehydrogenase: BG910_11910.
* Succinate semialdehyde <=> Succinate. Succinate semialdehyde + NADP+ + H2O <=> Succinate + NADPH + H+ (R00714, EC 1.2.1.16). Catalysed by succinate-semialdehyde dehydrogenase: BG910_11910.
* 2-Oxoglutarate <=> Succinyl-CoA. 2-Oxoglutarate + CoA + NAD+ <=> Succinyl-CoA + CO2 + NADH + H+ (R08549, EC 1.2.1.105). Catalysed by 2-oxoglutarate dehydrogenase E1 component: BG910_01935; dihydrolipoyl dehydrogenase: lpdA, BG910_02190; 2-oxoglutarate dehydrogenase E2 component (dihydrolipoamide succinyltransferase): BG910_01930.
* L-Glutamate <=> L-Glutamyl-tRNA(Glu). tRNA(Glu) + L-Glutamate + ATP <=> L-Glutamyl-tRNA(Glu) + Diphosphate + AMP (R05578, EC 6.1.1.17). Catalysed by glutamyl-tRNA synthetase: BG910_05635.
* L-Glutamyl-tRNA(Glu) <=> (S)-4-Amino-5-oxopentanoate. L-Glutamyl-tRNA(Glu) + NADPH + H+ <=> (S)-4-Amino-5-oxopentanoate + tRNA(Glu) + NADP+ (R04109, EC 1.2.1.70). Catalysed by glutamyl-tRNA reductase: BG910_03930.
* (S)-4-Amino-5-oxopentanoate <=> 5-Aminolevulinate. 5-Aminolevulinate <=> (S)-4-Amino-5-oxopentanoate (R02272, EC 5.4.3.8). Catalysed by glutamate-1-semialdehyde 2,1-aminomutase: hemL (BG910_02910).
* 5-Aminolevulinate <=> Porphobilinogen. 2 5-Aminolevulinate <=> Porphobilinogen + 2 H2O (R00036, EC 4.2.1.24). Catalysed by porphobilinogen synthase: BG910_02125.
* Porphobilinogen <=> Hydroxymethylbilane. 4 Porphobilinogen + H2O <=> Hydroxymethylbilane + 4 Ammonia (R00084, EC 2.5.1.61). Catalysed by hydroxymethylbilane synthase: BG910_10355.
* Hydroxymethylbilane <=> Uroporphyrinogen III. Hydroxymethylbilane <=> Uroporphyrinogen III + H2O (R03165, EC 4.2.1.75). Catalysed by uroporphyrinogen III methyltransferase / synthase: BG910_00745.
* Uroporphyrinogen III <=> Precorrin 2. 2 S-Adenosyl-L-methionine + Uroporphyrinogen III <=> 2 S-Adenosyl-L-homocysteine + Precorrin 2 (R03194, EC 2.1.1.107). Catalysed by uroporphyrin-III C-methyltransferase / precorrin-2 dehydrogenase / sirohydrochlorin ferrochelatase: cobA (BG910_00145); uroporphyrinogen III methyltransferase / synthase: BG910_00745.
* Precorrin 2 <=> Sirohydrochlorin. Precorrin 2 + NAD+ <=> Sirohydrochlorin + NADH + H+ (R03947, EC 1.3.1.76). Catalysed by uroporphyrin-III C-methyltransferase / precorrin-2 dehydrogenase / sirohydrochlorin ferrochelatase: cobA.
* D-Ribose 5-phosphate <=> 5-Phospho-alpha-D-ribose 1-diphosphate. ATP + D-Ribose 5-phosphate <=> AMP + 5-Phospho-alpha-D-ribose 1-diphosphate (R01049, EC 2.7.6.1). Catalysed by ribose-phosphate pyrophosphokinase: BG910_10760.
* L-Serine <=> O-Acetyl-L-serine. L-Serine + Acetyl-CoA <=> O-Acetyl-L-serine + CoA (R00586, EC 2.3.1.30). Catalysed by serine O-acetyltransferase: cysE (BG910_09780).
* Hydrogen sulfide + O-Acetyl-L-serine <=> Acetate + L-Cysteine. O-Acetyl-L-serine + Hydrogen sulfide <=> L-Cysteine + Acetate (R00897, EC 2.5.1.47). Catalysed by cysteine synthase: cysK (BG910_01980).
* L-Serine <=> 5,10-Methylenetetrahydromethanopterin. L-Serine + 5,6,7,8-Tetrahydromethanopterin <=> 5,10-Methylenetetrahydromethanopterin + Glycine + H2O (R09099, EC 2.1.2.1). Catalysed by glycine hydroxymethyltransferase: glyA.
* 2-Phospho-D-glycerate <=> 3-Phospho-D-glycerate (R01518, EC 5.4.2.11). Catalysed by 2,3-bisphosphoglycerate-dependent phosphoglycerate mutase: gpmA (BG910_06700).
* alpha-D-Glucose 6-phosphate <=> beta-D-Fructose 6-phosphate (R02740, EC 5.3.1.9). Catalysed by glucose-6-phosphate isomerase: BG910_00945, BG910_07015.
* 4-Hydroxybenzoate <=> Phenol. 4-Hydroxybenzoate <=> Phenol + CO2 (R01238, EC 4.1.1.61). Catalysed by flavin prenyltransferase: BG910_03430.
* Formate <=> CO2. Formate + NAD+ <=> H+ + CO2 + NADH (R00519, EC 1.17.1.9). Catalysed by formate dehydrogenase iron-sulfur subunit: fdxH (BG910_02445); formate dehydrogenase subunit gamma: BG910_02440.
* S-Formylglutathione <=> Formate. S-Formylglutathione + H2O <=> Formate + Glutathione (R00527, EC 3.1.2.12). Catalysed by S-formylglutathione hydrolase: fghA (BG910_00760).
* D-Gluconic acid <=> 6-Phospho-D-gluconate. ATP + D-Gluconic acid <=> ADP + 6-Phospho-D-gluconate (R01737, EC 2.7.1.12). Catalysed by gluconokinase: BG910_04330.
* L-Aspartate 4-semialdehyde <=> (2S,4S)-4-Hydroxy-2,3,4,5-tetrahydrodipicolinate. L-Aspartate 4-semialdehyde + Pyruvate <=> (2S,4S)-4-Hydroxy-2,3,4,5-tetrahydrodipicolinate + H2O (R10147, EC 4.3.3.7). Catalysed by 4-hydroxy-tetrahydrodipicolinate synthase: BG910_10915.
* L-2,4-Diaminobutanoate <=> 1,3-Diaminopropane. L-2,4-Diaminobutanoate <=> 1,3-Diaminopropane + CO2 (R07650, EC 4.1.1.86). Catalysed by L-2,4-diaminobutyrate decarboxylase: BG910_10240.
* (S)-Allantoin <=> Allantoate. (S)-Allantoin + H2O <=> Allantoate (R02425, EC 3.5.2.5). Catalysed by allantoinase: allB (BG910_03850).
* Urea <=> HCO3- + Ammonia. Urea + 2 H2O <=> HCO3- + 2 Ammonia (R13420, EC 3.5.1.5). Catalysed by urease subunit alpha: ureC (BG910_01125); urease subunit gamma: ureA (BG910_01120).
* Ammonia <=> L-Glutamine. ATP + L-Glutamate + Ammonia <=> ADP + Orthophosphate + L-Glutamine (R00253, EC 6.3.1.2). Catalysed by glutamine synthetase: glnA (BG910_08705).
* (S)-Ureidoglycine <=> (S)-Ureidoglycolate. (S)-Ureidoglycine + H2O <=> (S)-Ureidoglycolate + Ammonia (R05554, EC 3.5.3.26). Catalysed by (S)-ureidoglycine aminohydrolase: BG910_03865.
* O-Succinyl-L-homoserine + Hydrogen sulfide <=> L-Homocysteine + Succinate (R01288, EC 2.5.1.48, 2.5.1.-). Catalysed by cystathionine gamma-synthase: BG910_02130; O-succinylhomoserine sulfhydrylase: metZ (BG910_00985).
* Thiosulfate <=> Sulfite. Thiosulfate + Cyanide ion <=> Sulfite + Thiocyanate (R01931, EC 2.8.1.1). Catalysed by thiosulfate sulfurtransferase: BG910_04635.
* Carbamoyl phosphate <=> Ammonia + CO2. ATP + Ammonia + HCO3- <=> ADP + Carbamoyl phosphate + H2O (R00150, EC 2.7.2.2). Catalysed by carbamate kinase: arcC (BG910_03845).
* D-Glucose 1-phosphate <=> UDP-glucose. UTP + D-Glucose 1-phosphate <=> Diphosphate + UDP-glucose (R00289, EC 2.7.7.9). Catalysed by UTP--glucose-1-phosphate uridylyltransferase: galU (BG910_08785).
* O-Phospho-L-serine <=> L-Serine. O-Phospho-L-serine + H2O <=> L-Serine + Orthophosphate (R00582, EC 3.1.3.3). Catalysed by phosphoserine phosphatase: serB (BG910_08430).
* (R)-Lactate <=> Pyruvate. (R)-Lactate + NAD+ <=> Pyruvate + NADH + H+ (R00704, EC 1.1.1.28). Catalysed by D-lactate dehydrogenase (quinone): BG910_00615.
* Ethanol <=> Acetaldehyde. Ethanol + NADP+ <=> Acetaldehyde + NADPH + H+ (R00746, EC 1.1.1.2). Catalysed by alcohol dehydrogenase (NADP+): BG910_05225.
* Ethanol <=> Acetaldehyde. Ethanol + NAD+ <=> Acetaldehyde + NADH + H+ (R00754, EC 1.1.1.1). Catalysed by acetaldehyde dehydrogenase / alcohol dehydrogenase: BG910_08825; alcohol dehydrogenase, propanol-preferring: BG910_11385.
* D-Fructose 1-phosphate <=> Glycerone phosphate. D-Fructose 1-phosphate <=> Glycerone phosphate + D-Glyceraldehyde (R02568, EC 4.1.2.13). Catalysed by fructose-bisphosphate aldolase, class II: BG910_04060.
* alpha-D-Glucose <=> beta-D-Glucose (R01602, EC 5.1.3.3). Catalysed by aldose 1-epimerase: BG910_03625, BG910_11775.
* beta-D-Glucose <=> beta-D-Glucose 6-phosphate. ATP + beta-D-Glucose <=> ADP + beta-D-Glucose 6-phosphate (R01600, EC 2.7.1.2). Catalysed by glucokinase: BG910_00955.
* alpha-D-Glucose <=> alpha-D-Glucose 6-phosphate. ATP + alpha-D-Glucose <=> ADP + alpha-D-Glucose 6-phosphate (R01786, EC 2.7.1.2). Catalysed by glucokinase: BG910_00955.
* D-Glucose 1-phosphate <=> alpha-D-Glucose 6-phosphate (R00959, EC 5.4.2.2). Catalysed by phosphomannomutase / phosphoglucomutase: BG910_02290.
* Butanal <=> Butanoyl-CoA. Butanal + CoA + NAD+ <=> Butanoyl-CoA + NADH + H+ (R01172, EC 1.2.1.10). Catalysed by acetaldehyde dehydrogenase / alcohol dehydrogenase: BG910_08825.
* Pyridoxamine <=> Pyridoxal. Pyridoxamine + H2O + Oxygen <=> Pyridoxal + Ammonia + Hydrogen peroxide (R01710, EC 1.4.3.5). Catalysed by pyridoxamine 5'-phosphate oxidase: pdxH (BG910_11790).
* Pyridoxine <=> Pyridoxal. Pyridoxine + Oxygen <=> Pyridoxal + Hydrogen peroxide (R01711, EC 1.4.3.5). Catalysed by pyridoxamine 5'-phosphate oxidase: pdxH.
* L-Homoserine <=> O-Phospho-L-homoserine. ATP + L-Homoserine <=> ADP + O-Phospho-L-homoserine (R01771, EC 2.7.1.39). Catalysed by homoserine kinase type II: thrB (BG910_07585).
* O-Phospho-L-homoserine <=> L-Threonine. O-Phospho-L-homoserine + H2O <=> L-Threonine + Orthophosphate (R01466, EC 4.2.3.1). Catalysed by threonine synthase: BG910_00405.
* L-Homoserine <=> L-Aspartate 4-semialdehyde. L-Homoserine + NAD+ <=> L-Aspartate 4-semialdehyde + NADH + H+ (R01773, EC 1.1.1.3). Catalysed by homoserine dehydrogenase: BG910_00300.
* L-Homoserine <=> L-Aspartate 4-semialdehyde. L-Homoserine + NADP+ <=> L-Aspartate 4-semialdehyde + NADPH + H+ (R01775, EC 1.1.1.3). Catalysed by homoserine dehydrogenase: BG910_00300.
* L-Homoserine <=> O-Succinyl-L-homoserine. Succinyl-CoA + L-Homoserine <=> CoA + O-Succinyl-L-homoserine (R01777, EC 2.3.1.46). Catalysed by homoserine O-acetyltransferase/O-succinyltransferase: BG910_09450.
* 2-Dehydro-3-deoxy-L-rhamnonate <=> (S)-Lactaldehyde. 2-Dehydro-3-deoxy-L-rhamnonate <=> (S)-Lactaldehyde + Pyruvate (R02261, EC 4.1.2.53). Catalysed by 2-dehydro-3-deoxy-L-rhamnonate aldolase: BG910_01270.
* 4-Hydroxyphenylacetate <=> 3,4-Dihydroxyphenylacetate. 4-Hydroxyphenylacetate + Oxygen + NADH + H+ <=> 3,4-Dihydroxyphenylacetate + NAD+ + H2O (R02698, EC 1.14.14.9). Catalysed by flavin reductase (NADH): hpaC (BG910_03730).
* N-Succinyl-LL-2,6-diaminoheptanedioate <=> LL-2,6-Diaminoheptanedioate. N-Succinyl-LL-2,6-diaminoheptanedioate + H2O <=> Succinate + LL-2,6-Diaminoheptanedioate (R02734, EC 3.5.1.18). Catalysed by succinyl-diaminopimelate desuccinylase: dapE (BG910_01020).
* LL-2,6-Diaminoheptanedioate <=> meso-2,6-Diaminoheptanedioate (R02735, EC 5.1.1.7). Catalysed by diaminopimelate epimerase: BG910_01990.
* meso-2,6-Diaminoheptanedioate <=> L-Lysine. meso-2,6-Diaminoheptanedioate <=> L-Lysine + CO2 (R00451, EC 4.1.1.20). Catalysed by diaminopimelate decarboxylase: lysA (BG910_08065).
* 2-Carboxy-2,5-dihydro-5-oxofuran-2-acetate <=> 2-Oxo-2,3-dihydrofuran-5-acetate. 2-Carboxy-2,5-dihydro-5-oxofuran-2-acetate <=> 2-Oxo-2,3-dihydrofuran-5-acetate + CO2 (R03470, EC 4.1.1.44). Catalysed by 4-carboxymuconolactone decarboxylase: BG910_07170.
* O-Phospho-L-serine <=> 3-Phosphonooxypyruvate. O-Phospho-L-serine + 2-Oxoglutarate <=> 3-Phosphonooxypyruvate + L-Glutamate (R04173, EC 2.6.1.52). Catalysed by phosphoserine aminotransferase: serC (BG910_01655).
* 2,3,4,5-Tetrahydrodipicolinate <=> (2S,4S)-4-Hydroxy-2,3,4,5-tetrahydrodipicolinate. 2,3,4,5-Tetrahydrodipicolinate + NAD+ + H2O <=> (2S,4S)-4-Hydroxy-2,3,4,5-tetrahydrodipicolinate + NADH + H+ (R04198, EC 1.17.1.8). Catalysed by 4-hydroxy-tetrahydrodipicolinate reductase: BG910_06745.
* 2,3,4,5-Tetrahydrodipicolinate <=> (2S,4S)-4-Hydroxy-2,3,4,5-tetrahydrodipicolinate. 2,3,4,5-Tetrahydrodipicolinate + NADP+ + H2O <=> (2S,4S)-4-Hydroxy-2,3,4,5-tetrahydrodipicolinate + NADPH + H+ (R04199, EC 1.17.1.8). Catalysed by 4-hydroxy-tetrahydrodipicolinate reductase: BG910_06745.
* 2,3,4,5-Tetrahydrodipicolinate <=> N-Succinyl-2-L-amino-6-oxoheptanedioate. Succinyl-CoA + 2,3,4,5-Tetrahydrodipicolinate + H2O <=> CoA + N-Succinyl-2-L-amino-6-oxoheptanedioate (R04365, EC 2.3.1.117). Catalysed by 2,3,4,5-tetrahydropyridine-2,6-dicarboxylate N-succinyltransferase: dapD (BG910_06770).
* N-Succinyl-LL-2,6-diaminoheptanedioate <=> N-Succinyl-2-L-amino-6-oxoheptanedioate. N-Succinyl-LL-2,6-diaminoheptanedioate + 2-Oxoglutarate <=> N-Succinyl-2-L-amino-6-oxoheptanedioate + L-Glutamate (R04475, EC 2.6.1.17). Catalysed by acetylornithine/N-succinyldiaminopimelate aminotransferase: BG910_00130; N-succinyldiaminopimelate aminotransferase: BG910_01440.
* Chloroacetaldehyde <=> Chloroacetic acid. Chloroacetaldehyde + NAD+ + H2O <=> Chloroacetic acid + NADH + H+ (R05286, EC 1.2.1.3). Catalysed by aldehyde dehydrogenase (NAD+): BG910_11380.
* trans-3-Chloro-2-propene-1-ol <=> trans-3-Chloroallyl aldehyde. trans-3-Chloro-2-propene-1-ol + NAD+ <=> trans-3-Chloroallyl aldehyde + NADH + H+ (R05233, EC 1.1.1.1). Catalysed by acetaldehyde dehydrogenase / alcohol dehydrogenase: BG910_08825; alcohol dehydrogenase, propanol-preferring: BG910_11385.
* trans-3-Chloroallyl aldehyde <=> trans-3-Chloroacrylic acid. trans-3-Chloroallyl aldehyde + H2O <=> trans-3-Chloroacrylic acid + 2 H+ (R05237, EC 1.2.1.3). Catalysed by aldehyde dehydrogenase (NAD+): BG910_11380.
* cis-3-Chloro-2-propene-1-ol <=> cis-3-Chloroallyl aldehyde. cis-3-Chloro-2-propene-1-ol + NAD+ <=> cis-3-Chloroallyl aldehyde + NADH + H+ (R05234, EC 1.1.1.1). Catalysed by acetaldehyde dehydrogenase / alcohol dehydrogenase: BG910_08825; alcohol dehydrogenase, propanol-preferring: BG910_11385.
* cis-3-Chloroallyl aldehyde <=> cis-3-Chloroacrylic acid. cis-3-Chloroallyl aldehyde + H2O <=> cis-3-Chloroacrylic acid + 2 H+ (R05238, EC 1.2.1.3). Catalysed by aldehyde dehydrogenase (NAD+): BG910_11380.
* 1-Hydroxymethylnaphthalene <=> 1-Naphthaldehyde. 1-Hydroxymethylnaphthalene + NAD+ <=> 1-Naphthaldehyde + NADH + H+ (R06917, EC 1.1.1.1). Catalysed by acetaldehyde dehydrogenase / alcohol dehydrogenase: BG910_08825; alcohol dehydrogenase, propanol-preferring: BG910_11385.
* (2-Naphthyl)methanol <=> 2-Naphthaldehyde. (2-Naphthyl)methanol + NAD+ <=> 2-Naphthaldehyde + NADH + H+ (R06927, EC 1.1.1.1). Catalysed by acetaldehyde dehydrogenase / alcohol dehydrogenase: BG910_08825; alcohol dehydrogenase, propanol-preferring: BG910_11385.

Other genes on the map:
* fdx (BG910_02805): ISC system 2Fe-2S type ferredoxin [K04755]

Name of this pathway: Microbial metabolism in diverse environments - Neisseria chenwenguii
KEGG pathway nei01120
Class: Pathway map

Modules complete in this genome:
* Pentose phosphate pathway (Pentose phosphate cycle) (M00004)
* Pentose phosphate pathway, oxidative phase, glucose-6P => ribulose-5P (M00006)
* Pentose phosphate pathway, non-oxidative phase, fructose-6P => ribose-5P (M00007)
* Entner-Doudoroff pathway, glucose-6P => glyceraldehyde-3P + pyruvate (M00008)
* Phosphate acetyltransferase-acetate kinase pathway, acetyl-CoA => acetate (M00579)

Related pathways:
* Glycolysis / Gluconeogenesis; Citrate cycle (TCA cycle); Pentose phosphate pathway; Fructose and mannose metabolism; Ascorbate and aldarate metabolism; Purine metabolism; Glycine, serine and threonine metabolism; Lysine biosynthesis; Lysine degradation; Tyrosine metabolism; Phenylalanine metabolism; Benzoate degradation; Inositol phosphate metabolism; Pyruvate metabolism; Chloroalkane and chloroalkene degradation; Naphthalene degradation; Glyoxylate and dicarboxylate metabolism; Methane metabolism; Carbon fixation by Calvin cycle; Other carbon fixation pathways; Vitamin B6 metabolism; Nicotinate and nicotinamide metabolism; Nitrogen metabolism; Sulfur metabolism
